One subsystem of AGORA2 Bacillus thuringiensis serovar konkukian str 97 27, a genome-scale metabolic model of Bacillus thuringiensis serovar konkukian str 97 27, version 2.01: 70 reactions and 45 genes.

1. 2,3-Cyclic UMP 3-nucleotidohydrolase, EC 3.1.4.16
   2,3-cyclic UMP(1-) + Water → 3-UMP(2-) + proton  (cytosol)
   Genes: BT9727_3442 or BT9727_2304 or BT9727_3864

2. 2,3-Cyclic CMP 3-nucleotidohydrolase, EC 3.1.4.16
   2,3-Cyclic CMP + Water → 3-cmp + proton  (cytosol)
   Genes: BT9727_3442 or BT9727_3864 or BT9727_2304

3. 2,3-Cyclic AMP 3-nucleotidohydrolase, EC 3.1.4.16
   2,3-Cyclic AMP + Water → 3-AMP(2-) + proton  (cytosol)
   Genes: BT9727_2304 or BT9727_3864 or BT9727_3442

4. 2,3-Cyclic GMP 3-nucleotidohydrolase, EC 3.1.4.16
   2,3-Cyclic GMP + Water → 3-GMP + proton  (cytosol)
   Genes: BT9727_3442 or BT9727_2304 or BT9727_3864

5. Adenylate Kinase, EC 2.7.4.3
   AMP + ATP ⇌ 2 ADP  (cytosol)
   Genes: 281309.8.128_17.peg

6. adenylate kinase (Inorganic triphosphate), EC 2.7.4.3
   AMP + triphosphate(5-) ⇌ ADP + Diphosphate  (cytosol)
   Genes: BT9727_0127

7. Adentylate Kinase (GTP), EC 2.7.4.10, 2.7.4.4
   AMP + GTP ⇌ ADP + GDP  (cytosol)
   Genes: 281309.8.128_17.peg

8. Adenylate Cyclase, EC 4.6.1.1
   ATP → 3,5-cyclic AMP(1-) + Diphosphate  (cytosol)
   Genes: BT9727_1099 or BT9727_1099

9. ADPribose Diphosphatase, EC 3.6.1.13
   ADPribose + Water → AMP + 2 proton + alpha-D-Ribose 5-phosphate  (cytosol)
   Genes: BT9727_3837

10. 3, 5-Bisphosphate Nucleotidase, EC 3.1.3.7, 3.1.3.97
   Water + adenosine 3,5-bismonophosphate(4-) → AMP + hydrogenphosphate  (cytosol)

11. ATPcytidine 5-Phosphotransferase, EC 2.7.1.213, 2.7.1.48
   ATP + Cytidine → ADP + CMP + proton  (cytosol)
   Genes: BT9727_4113 or (BT9727_2748 or BT9727_2828)

12. cytidine kinase (GTP), EC 2.7.1.213, 2.7.1.48
   Cytidine + GTP → CMP + GDP + proton  (cytosol)
   Genes: BT9727_4113 or (BT9727_2828 or BT9727_2748)

13. Cytidylate Kinase (CMP), EC 2.7.4.14, 2.7.4.25
   ATP + CMP ⇌ ADP + CDP  (cytosol)
   Genes: BT9727_1379

14. adenylate kinase (CTP)
   AMP + CTP ⇌ ADP + CDP  (cytosol)
   Genes: 281309.8.128_17.peg

15. Nucleoside-Diphosphate Kinase (ATP:CDP), EC 2.7.4.6
   ATP + CDP ⇌ ADP + CTP  (cytosol)
   Genes: BT9727_1397

16. ribonucleoside-triphosphate reductase (CTP), EC 1.17.4.2
   CTP + Reduced thioredoxin → dCTP + Water + Oxidized thioredoxin  (cytosol)
   Genes: BT9727_3360

17. adenylate kinase (dCTP)
   AMP + dCTP ⇌ ADP + dCDP  (cytosol)
   Genes: 281309.8.128_17.peg

18. Cytidylate Kinase (dCMP), EC 2.7.4.13, 2.7.4.14, 2.7.4.25
   ATP + dCMP ⇌ ADP + dCDP  (cytosol)
   Genes: BT9727_1379

19. Nucleoside-Diphosphate Kinase (ATP:dCDP), EC 2.7.4.6
   ATP + dCDP ⇌ ADP + dCTP  (cytosol)
   Genes: BT9727_1397

20. Ribonucleoside-Diphosphate Reductase (CDP), EC 1.17.4.1
   CDP + Reduced thioredoxin → dCDP + Water + Oxidized thioredoxin  (cytosol)
   Genes: BT9727_1242 and BT9727_1239 and (BT9727_1240 or BT9727_1241)

21. Deoxyuridine Kinase (ATP:Deoxyuridine), EC 2.7.1.145, 2.7.1.21
   ATP + Deoxyuridine → ADP + dUMP + proton  (cytosol)
   Genes: BT9727_5014

22. Thymidylate Synthase, EC 2.1.1.45
   dUMP + 5,10-Methylenetetrahydrofolate → 7,8-Dihydrofolate + dTMP  (cytosol)
   Genes: 281309.8.2125_20.peg

23. DTMP Kinase, EC 2.7.4.12, 2.7.4.13, 2.7.4.9
   ATP + dTMP → ADP + dTDP  (cytosol)
   Genes: BT9727_0026

24. adenylate kinase (dTTP)
   AMP + dTTP ⇌ ADP + dTDP  (cytosol)
   Genes: 281309.8.128_17.peg

25. Nucleoside-Diphosphate Kinase (ATP:dTDP), EC 2.7.4.6
   ATP + dTDP ⇌ ADP + dTTP  (cytosol)
   Genes: BT9727_1397

26. Deoxyuridine Phosphorylase, EC 2.4.2.1, 2.4.2.2, 2.4.2.3, 2.4.2.4
   Deoxyuridine + hydrogenphosphate ⇌ 2-Deoxy-D-ribose 1-phosphate + uracil  (cytosol)
   Genes: (pBT9727_0041 or BT9727_4644 or BT9727_3827 or BT9727_1345) or (BT9727_1734 or BT9727_3826)

27. Inosine hydrolase, EC 3.2.2.8
   Water + Inosine → Hypoxanthine + D-ribose  (cytosol)
   Genes: BT9727_2170 or BT9727_4813 or BT9727_3310 or BT9727_2642

28. Nucleoside-Diphosphate Kinase (ATP:GDP), EC 2.7.4.6
   ATP + GDP ⇌ ADP + GTP  (cytosol)
   Genes: BT9727_1397

29. Nucleoside-Diphosphate Kinase (ATP:UDP), EC 2.7.4.6
   ATP + UDP ⇌ ADP + UTP  (cytosol)
   Genes: 281309.8.1469_16.peg

30. CTP Synthase (NH3), EC 6.3.4.2
   ATP + Ammonium + UTP → ADP + CTP + 2 proton + hydrogenphosphate  (cytosol)
   Genes: BT9727_5022

31. UTPcytidine 5-phosphotransferase, EC 2.7.1.48
   Cytidine + UTP → CMP + proton + UDP  (cytosol)
   Genes: BT9727_4113 or (BT9727_2828 or BT9727_2748)

32. ribonucleoside-triphosphate reductase (UTP), EC 1.17.4.2
   Reduced thioredoxin + UTP → dUTP + Water + Oxidized thioredoxin  (cytosol)
   Genes: BT9727_3360

33. adenylate kinase (dUTP)
   AMP + dUTP ⇌ ADP + dUDP  (cytosol)
   Genes: 281309.8.128_17.peg

34. Nucleoside-Diphosphate Kinase (ATP:dUDP), EC 2.7.4.6
   ATP + dUDP ⇌ ADP + dUTP  (cytosol)
   Genes: BT9727_1397

35. Uridine triphosphate:AMP phosphotransferase, EC 2.7.4.10
   AMP + UTP ⇌ ADP + UDP  (cytosol)
   Genes: 281309.8.128_17.peg

36. 5-Nucleotidase (AMP), EC 3.1.3.5
   AMP + Water → Adenosine + hydrogenphosphate  (cytosol)
   Genes: BT9727_2913 or BT9727_3842

37. Purine-Nucleoside Phosphorylase (Adenosine), EC 2.4.2.1
   Adenosine + hydrogenphosphate ⇌ Adenine + alpha-D-Ribose 1-phosphate  (cytosol)
   Genes: BT9727_4644 or BT9727_1345 or BT9727_3827 or pBT9727_0041

38. adenine deaminase, EC 3.5.4.2
   Adenine + Water + proton → Hypoxanthine + Ammonium  (cytosol)
   Genes: BT9727_2766

39. Purine-Nucleoside Phosphorylase (Xanthosine), EC 2.4.2.-, 2.4.2.1
   hydrogenphosphate + xanthosine ⇌ alpha-D-Ribose 1-phosphate + Xanthine  (cytosol)
   Genes: pBT9727_0041 or BT9727_1345 or BT9727_3827 or BT9727_4644

40. Ribonucleoside-Diphosphate Reductase (ADP), EC 1.17.4.1
   ADP + Reduced thioredoxin → dADP + Water + Oxidized thioredoxin  (cytosol)
   Genes: BT9727_1239 and (BT9727_1240 or BT9727_1241) and BT9727_1242

41. adenylate kinase (dATP)
   AMP + dATP ⇌ ADP + dADP  (cytosol)
   Genes: 281309.8.128_17.peg

42. guanylate kinase (GMPdATP), EC 2.7.4.8
   dATP + GMP ⇌ dADP + GDP  (cytosol)
   Genes: BT9727_3612

43. Nucleoside-Diphosphate Kinase (ATP:dADP), EC 2.7.4.6
   ATP + dADP ⇌ ADP + dATP  (cytosol)
   Genes: BT9727_1397

44. ATP:AMP Phosphotransferase Ec:2.7.4.11
   ATP + dAMP(2-) ⇌ ADP + dADP  (cytosol)
   Genes: BT9727_0127

45. Ribonucleoside-Diphosphate Reductase (GDP), EC 1.17.4.1
   GDP + Reduced thioredoxin → dGDP + Water + Oxidized thioredoxin  (cytosol)
   Genes: BT9727_1242 and BT9727_1239 and (BT9727_1241 or BT9727_1240)

46. adenylate kinase (dGTP)
   AMP + dGTP ⇌ ADP + dGDP  (cytosol)
   Genes: 281309.8.128_17.peg

47. Deoxyguanylate Kinase (dGMP:ATP), EC 2.7.4.12, 2.7.4.13, 2.7.4.8
   ATP + dGMP ⇌ ADP + dGDP  (cytosol)
   Genes: BT9727_3612

48. Nucleoside-Diphosphate Kinase (ATP:dGDP), EC 2.7.4.6
   ATP + dGDP ⇌ ADP + dGTP  (cytosol)
   Genes: BT9727_1397

49. Ribonucleoside-Diphosphate Reductase (UDP), EC 1.17.4.1
   Reduced thioredoxin + UDP → dUDP + Water + Oxidized thioredoxin  (cytosol)
   Genes: (BT9727_1241 or BT9727_1240) and BT9727_1239 and BT9727_1242

50. ribonucleoside-triphosphate reductase (ATP), EC 1.17.4.2
   ATP + Reduced thioredoxin → dATP + Water + Oxidized thioredoxin  (cytosol)
   Genes: BT9727_3360

51. ribonucleoside-triphosphate reductase (GTP), EC 1.17.4.2
   GTP + Reduced thioredoxin → dGTP + Water + Oxidized thioredoxin  (cytosol)
   Genes: BT9727_3360

52. Sulfate Adenylyltransferase, EC 2.7.7.4
   ATP + proton + sulfate → 5-adenylyl sulfate(2-) + Diphosphate  (cytosol)
   Genes: 281309.8.674_4.peg or 281309.8.676_11.peg

53. Adenylyl-Sulfate Kinase, EC 2.7.1.25
   5-adenylyl sulfate(2-) + ATP → ADP + proton + Phosphoadenosine phosphosulfate  (cytosol)
   Genes: 281309.8.1376.peg

54. Thymidine Kinase (ATP:Thymidine), EC 2.7.1.145, 2.7.1.21
   ATP + Thymidine → ADP + dTMP + proton  (cytosol)
   Genes: BT9727_5014

55. uridylate kinase (UMP), EC 2.7.4.22
   ATP + UMP → ADP + UDP  (cytosol)

56. Adenylosuccinate Synthase, EC 6.3.4.4
   L-aspartate + GTP + IMP → N6-(1,2-Dicarboxyethyl)-AMP + GDP + 2 proton + hydrogenphosphate  (cytosol)
   Genes: 281309.8.5473.peg

57. ITPcytidine 5-phosphotransferase, EC 2.7.4.14
   Cytidine + ITP(3-) → CMP + proton + IDP(3-)  (cytosol)
   Genes: BT9727_1379

58. Nucleoside-Diphosphate Kinase (ATP:IDP), EC 2.7.4.6
   ATP + IDP(3-) ⇌ ADP + ITP(3-)  (cytosol)
   Genes: BT9727_1397

59. Deoxyadenosine Kinase, EC 2.7.1.145, 2.7.1.74, 2.7.1.76
   ATP + 2-deoxyadenosine → ADP + dAMP(2-) + proton  (cytosol)
   Genes: (BT9727_0016 or BT9727_0015) and (BT9727_0015 or BT9727_0016)

60. 5-Nucleotidase (dAMP), EC 3.1.3.5, 3.1.3.89
   dAMP(2-) + Water → 2-deoxyadenosine + hydrogenphosphate  (cytosol)
   Genes: BT9727_3842 or BT9727_2913

61. Guanylate Kinase (GMP:ATP), EC 2.7.4.8
   ATP + GMP ⇌ ADP + GDP  (cytosol)
   Genes: BT9727_3612

62. GMP Reductase, EC 1.7.1.7
   GMP + 2 proton + Nicotinamide adenine dinucleotide phosphate - reduced → IMP + Nicotinamide adenine dinucleotide phosphate + Ammonium  (cytosol)
   Genes: 281309.8.5462.peg

63. IMP Dehydrogenase, EC 1.1.1.205
   Water + IMP + Nicotinamide adenine dinucleotide → proton + Nicotinamide adenine dinucleotide - reduced + Xanthosine 5-phosphate  (cytosol)
   Genes: 281309.8.256_19.peg

64. GMP Synthase, EC 6.3.5.2
   ATP + L-glutamine + Water + Xanthosine 5-phosphate → AMP + L-glutamate + GMP + 2 proton + Diphosphate  (cytosol)
   Genes: 281309.8.9_17.peg

65. 5-Nucleotidase (GMP), EC 3.1.3.5
   GMP + Water → Guanosine + hydrogenphosphate  (cytosol)
   Genes: BT9727_3842 or BT9727_2913

66. Guanosine ribohydrolase, EC 3.2.2.1
   Guanosine + Water → Guanine + D-ribose  (cytosol)
   Genes: BT9727_2170 or BT9727_4813 or BT9727_3310 or BT9727_2642

67. 5-Nucleotidase (XMP), EC 3.1.3.5
   Water + Xanthosine 5-phosphate → hydrogenphosphate + xanthosine  (cytosol)
   Genes: BT9727_3842 or BT9727_2913

68. Xanthosine hydrolase, EC 3.2.2.8
   Water + xanthosine → D-ribose + Xanthine  (cytosol)
   Genes: BT9727_2170 or BT9727_4813 or BT9727_3310 or BT9727_2642

69. 5-Nucleotidase (dGMP), EC 3.1.3.5, 3.1.3.89
   dGMP + Water → Deoxyguanosine + hydrogenphosphate  (cytosol)
   Genes: BT9727_2913 or BT9727_3842

70. ATP:Deoxyguanosine 5-Phosphotransferase, EC 2.7.1.113
   ATP + Deoxyguanosine → ADP + dGMP + proton  (cytosol)
   Genes: (BT9727_0016 or BT9727_0015) and (BT9727_0016 or BT9727_0015)

Genes: BT9727_3442, BT9727_2304, BT9727_3864, BT9727_2766, 281309.8.128_17.peg, BT9727_0127, BT9727_1099, BT9727_3837, 281309.8.1376.peg, 281309.8.5473.peg, BT9727_5022, BT9727_4113, BT9727_2748, BT9727_2828, BT9727_1379, BT9727_0016, BT9727_0015, BT9727_3612, BT9727_0026, BT9727_5014, pBT9727_0041, BT9727_4644, BT9727_3827, BT9727_1345, BT9727_1734, BT9727_3826, 281309.8.5462.peg, 281309.8.9_17.peg, BT9727_2170, BT9727_4813, BT9727_3310, BT9727_2642, 281309.8.256_19.peg, BT9727_1397, 281309.8.1469_16.peg, BT9727_3842, BT9727_2913, BT9727_1239, BT9727_1240, BT9727_1241, BT9727_1242, BT9727_3360, 281309.8.674_4.peg, 281309.8.676_11.peg, 281309.8.2125_20.peg

Subsystem: Nucleotide interconversion